Cardiolipin Biosynthesis CL(i-13:0/i-24:0/i-24:0/i-14:0) (SMP0060820, PW061770)

Organism: Homo sapiens
Category: Disease

Summary
Cardiolipin (CL) is an important component of the inner mitochondrial membrane where it constitutes about 20% of the total lipid composition. It is essential for the optimal function of numerous enzymes that are involved in mitochondrial energy metabolism. (Wikipedia) Cardiolipin biosynthesis occurs mainly in the mitochondria, but there also exists an alternative synthesis route for CDP-diacylglycerol that takes place in the endoplasmic reticulum. This second route may supplement this pathway. All membrane-localized enzymes are coloured dark green in the image. First, dihydroxyacetone phosphate (or glycerone phosphate) from glycolysis is used by the cytosolic enzyme glycerol-3-phosphate dehydrogenase [NAD(+)] to synthesize sn-glycerol 3-phosphate. Second, the mitochondrial outer membrane enzyme glycerol-3-phosphate acyltransferase esterifies an acyl-group to the sn-1 position of sn-glycerol 3-phosphate to form 1-acyl-sn-glycerol 3-phosphate (lysophosphatidic acid or LPA). Third, the enzyme 1-acyl-sn-glycerol-3-phosphate acyltransferase converts LPA into phosphatidic acid (PA or 1,2-diacyl-sn-glycerol 3-phosphate) by esterifying an acyl-group to the sn-2 position of the glycerol backbone. PA is then transferred to the inner mitochondrial membrane to continue cardiolipin synthesis. Fourth, magnesium-dependent phosphatidate cytidylyltransferase catalyzes the conversion of PA into CDP-diacylglycerol. Fifth, CDP-diacylglycerol--glycerol-3-phosphate 3-phosphatidyltransferase synthesizes phosphatidylglycerophosphate (PGP). Sixth, phosphatidylglycerophosphatase and protein-tyrosine phosphatase dephosphorylates PGP to form phosphatidylglycerol (PG). Last, cardiolipin synthase catalyzes the synthesis of cardiolipin by transferring a phosphatidyl group from a second CDP-diacylglycerol to PG. It requires a divalent metal cation cofactor. Newly synthesized cardiolipins undergo remodeling, a process carried out by the enzyme tafazzin. A mutated tafazzin gene disrupts this post-synthetic remodeling and causes Barth syndrome (BTHS), an X-linked human disease (PMID: 16973164). BTHS patients seem to lack acyl specificity and consequently, many potential cardiolipin species can exist (PMID: 16226238).

Reactions
1. NADH + Dihydroxyacetone phosphate + Hydrogen Ion => NAD + Glycerol 3-phosphate; enzyme: Glycerol-3-phosphate dehydrogenase [NAD(+)], cytoplasmic (GPD1)
2. Isotridecanoyl-CoA + Glycerol 3-phosphate => Coenzyme A + LPA(i-13:0/0:0); enzyme: Glycerol-3-phosphate acyltransferase 1, mitochondrial (GPAM)
3. Isotetracosanoyl-CoA + LPA(i-13:0/0:0) => Coenzyme A + PA(i-13:0/i-24:0); enzyme: 1-acyl-sn-glycerol-3-phosphate acyltransferase epsilon (AGPAT5)
4. Cytidine triphosphate + PA(i-13:0/i-24:0) => CDP-DG(i-13:0/i-24:0) + Pyrophosphate; enzyme: Phosphatidate cytidylyltransferase 2 (CDS2); EC 2.7.7.41
5. CDP-DG(i-13:0/i-24:0) + Glycerol 3-phosphate => Cytidine monophosphate + PGP(i-13:0/i-24:0); enzyme: CDP-diacylglycerol--glycerol-3-phosphate 3-phosphatidyltransferase, mitochondrial (PGS1); EC 2.7.8.5
6. Water + PGP(i-13:0/i-24:0) => PG(i-13:0/i-24:0) + Phosphate; enzyme: Phosphatidylglycerophosphatase and protein-tyrosine phosphatase 1 (PTPMT1)
7. PG(i-13:0/i-24:0) + CDP-DG(i-24:0/i-14:0) => Cytidine monophosphate + CL(i-13:0/i-24:0/i-24:0/i-14:0); enzyme: Cardiolipin synthase (CRLS1)

Linked pathways
Glycolysis via Dihydroxyacetone phosphate

Proteins
Phosphatidate cytidylyltransferase 2 (CDS2, O95674); Cardiolipin synthase (CRLS1, Q9UJA2); CDP-diacylglycerol--glycerol-3-phosphate 3-phosphatidyltransferase, mitochondrial (PGS1, Q32NB8); Glycerol-3-phosphate acyltransferase 1, mitochondrial (GPAM, Q9HCL2); Glycerol-3-phosphate dehydrogenase [NAD(+)], cytoplasmic (GPD1, P21695); Phosphatidylglycerophosphatase and protein-tyrosine phosphatase 1 (PTPMT1, Q8WUK0); 1-acyl-sn-glycerol-3-phosphate acyltransferase epsilon (AGPAT5, Q9NUQ2)

Metabolites
CDP-DG(i-13:0/i-24:0); CDP-DG(i-24:0/i-14:0); CL(i-13:0/i-24:0/i-24:0/i-14:0); Coenzyme A; Cytidine monophosphate; Cytidine triphosphate; Dihydroxyacetone phosphate; Glycerol 3-phosphate; Hydrogen Ion; Isotetracosanoyl-CoA; Isotridecanoyl-CoA; LPA(i-13:0/0:0); NAD; NADH; PA(i-13:0/i-24:0); PG(i-13:0/i-24:0); PGP(i-13:0/i-24:0); Phosphate; Pyrophosphate; Water

References
PMID 16678169, PMID 21173190, PMID 22409430, PMID 18238778, PMID 16460752, PMID 24549054, PMID 7772607, PMID 14702039, PMID 17974005